Pathway: Mismatch repair - Pectobacterium parmentieri WPP163
KEGG pathway pwa03430
Organism: Pectobacterium parmentieri WPP163 (Prokaryotes > Bacteria > Enterobacteria > Pectobacterium)
Genes are placed on KEGG's reference pathway by orthology. The organism may not use every step.
Class: Genetic Information Processing > Replication and repair

DNA mismatch repair (MMR) is a highly conserved biological pathway that plays a key role in maintaining genomic stability. MMR corrects DNA mismatches generated during DNA replication, thereby preventing mutations from becoming permanent in dividing cells. MMR also suppresses homologous recombination and was recently shown to play a role in DNA damage signaling. Defects in MMR are associated with genome-wide instability, predisposition to certain types of cancer including HNPCC, resistance to certain chemotherapeutic agents, and abnormalities in meiosis and sterility in mammalian systems. The Escherichia coli MMR pathway has been extensively studied and is well characterized. In E. coli, the mismatch-activated MutS-MutL-ATP complex licenses MutH to incise the nearest unmethylated GATC sequence. UvrD and an exonuclease generate a gap. This gap is filled by pol III and DNA ligase. The GATC sites are then methylated by Dam. Several human MMR proteins have been identified based on their homology to E. coli MMR proteins. These include human homologs of MutS and MutL. Although E. coli MutS and MutL proteins are homodimers, human MutS and MutL homologs are heterodimers. The role of hemimethylated dGATC sites as a signal for strand discrimination is not conserved from E. coli to human. Human MMR is presumed to be nick-directed in vivo, and is thought to discriminate daughter and template strands using a strand-specific nick.

## Genes
  Pecwa_3337: DNA mismatch repair protein MutS [K03555]
  Pecwa_3921: DNA mismatch repair protein MutL [K03572]
  Pecwa_3400: DNA mismatch repair endonuclease mutH [K03573]
  Pecwa_1645: UvrD/REP helicase [K03657; EC 5.6.2.4]
  Pecwa_4162: DNA helicase II [K03657; EC 5.6.2.4]
  Pecwa_2034: Exodeoxyribonuclease I [K01141; EC 3.1.11.1]
  Pecwa_1267: exodeoxyribonuclease VII, large subunit [K03601; EC 3.1.11.6]
  Pecwa_3279: exodeoxyribonuclease VII, small subunit [K03602; EC 3.1.11.6]
  Pecwa_0863: single-stranded-DNA-specific exonuclease RecJ [K07462; EC 3.1.-.-]
  Pecwa_0620: single-strand binding protein [K03111]
  Pecwa_1659: single-strand binding protein/Primosomal replication protein n [K03111]
  Pecwa_3662: single-strand binding protein [K03111]
  Pecwa_3345: DNA polymerase III, alpha subunit [K02337; EC 2.7.7.7]
  Pecwa_0002: DNA polymerase III, beta subunit [K02338; EC 2.7.7.7]
  Pecwa_3235: DNA polymerase III, subunits gamma and tau [K02343; EC 2.7.7.7]
  Pecwa_3146: DNA polymerase III, delta subunit [K02340; EC 2.7.7.7]
  Pecwa_2801: DNA polymerase III, delta prime subunit [K02341; EC 2.7.7.7]
  Pecwa_1144: DNA polymerase III, epsilon subunit [K02342; EC 2.7.7.7]
  Pecwa_2121: DNA polymerase II beta subunit [K02345; EC 2.7.7.7]
  Pecwa_0443: DNA-directed DNA polymerase [K02339; EC 2.7.7.7]
  Pecwa_0829: DNA polymerase III psi subunit [K02344; EC 2.7.7.7]
  Pecwa_3562: DNA ligase, NAD-dependent [K01972; EC 6.5.1.2]
  Pecwa_4491: DNA ligase (NAD(+)) [K01972; EC 6.5.1.2]
  Pecwa_4057: DNA adenine methylase [K06223; EC 2.1.1.72]
